Plant polysaccharide degradation in Escherichia coli O104 H4 str 11 02913
Subsystem of AGORA2 Escherichia coli O104 H4 str 11 02913, a genome-scale metabolic model of Escherichia coli O104 H4 str 11 02913, version 2.01. It holds 6 reactions and 6 genes.

1. UDP-apiose:apigenin 7-O-beta-D-glucoside 2-O-beta-D-apiofuranosyltransferase
   Apigenin 7-O-beta-D-glucoside + UDP-apiose ⇌ Apigenin 7-O-[beta-D-apiosyl-(1->2)-beta-D-glucoside] + H+ + UDP  (cytosol)
   Genes: BAE57_RS14260

2. ATP:L-arabinose 1-phosphotransferase
   L-arabinose + ATP ⇌ ADP + beta-L-Arabinose 1-phosphate  (cytosol)
   Genes: WP_000144117.1 or BAE57_RS09025

3. a-galactosidase (melibiose), EC 3.2.1.22
   H2O + Melibiose → D-Galactose + D-glucose  (cytosol)
   Genes: BAE57_RS10190

4. a-galactosidase (stachyose), EC 3.2.1.22
   H2O + Stachyose ⇌ D-Galactose + Raffinose  (cytosol)
   Genes: BAE57_RS10190

5. Raffinose galactohydrolase, EC 3.2.1.22
   H2O + Raffinose → D-Galactose + Sucrose  (cytosol)
   Genes: BAE57_RS10190

6. sucrose hydrolyzing enzyme, EC 3.2.1.26
   H2O + Sucrose → D-Fructose + D-glucose  (cytosol)
   Genes: BAE57_RS15815 or WP_000649004.1

Genes: BAE57_RS14260, WP_000144117.1, BAE57_RS09025, BAE57_RS10190, BAE57_RS15815, WP_000649004.1